Glutamate Metabolism in an organism or community that the file does not name
Subsystem of 130 (SBRG/bigg_models), a genome-scale metabolic model of an organism or community that the file does not name. It holds 6 reactions and 11 genes.

1. Glutaminase (GLUNpp), EC 1.4.1.13, 1.4.7.1, 3.5.1.2
   H2O + L-Glutamine => Ammonium + L-Glutamate  (periplasm)
   Genes: ECDH1ME8569_2857

2. Glutamine synthetase (GLNS), EC 6.3.1.2
   ATP + L-Glutamate + Ammonium => L-Glutamine + H+ + Phosphate + ADP  (cytosol)
   Genes: ECDH1ME8569_3741 or ECDH1ME8569_1239

3. Glutaminase (GLUN), EC 1.4.1.13, 1.4.7.1, 3.5.1.2
   L-Glutamine + H2O => L-Glutamate + Ammonium  (cytosol)
   Genes: ECDH1ME8569_1757 or ECDH1ME8569_0469 or ECDH1ME8569_1467

4. Glutamate Decarboxylase (GLUDC), EC 4.1.1.15
   L-Glutamate + H+ => 4-Aminobutanoate + CO2  (cytosol)
   Genes: ECDH1ME8569_3396 or ECDH1ME8569_1436

5. Glutamate dehydrogenase (NADP) (GLUDy), EC 1.4.1.13, 1.4.1.3, 1.4.1.4
   H2O + L-Glutamate + NADP+ <=> H+ + NADPH + 2-Oxoglutarate + Ammonium  (cytosol)
   Genes: ECDH1ME8569_1705

6. Glutamate synthase (NADPH) (GLUSy), EC 1.4.1.13
   L-Glutamine + NADPH + 2-Oxoglutarate + H+ => 2 L-Glutamate + NADP+  (cytosol)
   Genes: EcDH1_0495 and EcDH1_0494

Genes: ECDH1ME8569_3741, ECDH1ME8569_1239, ECDH1ME8569_3396, ECDH1ME8569_1436, ECDH1ME8569_1705, ECDH1ME8569_1757, ECDH1ME8569_0469, ECDH1ME8569_1467, ECDH1ME8569_2857, EcDH1_0495, EcDH1_0494